# Cardiolipin Biosynthesis CL(11:0/i-13:0/16:0/16:0) (SMP0261582)

Organism: Mus musculus
Category: Metabolite Pathway / Metabolic

## Description
Cardiolipin (CL) is an important component of the inner mitochondrial membrane where it constitutes about 20% of the total lipid composition. It is essential for the optimal function of numerous enzymes that are involved in mitochondrial energy metabolism (Wikipedia). Cardiolipin biosynthesis occurs mainly in the mitochondria, but there also exists an alternative synthesis route for CDP-diacylglycerol that takes place in the endoplasmic reticulum. This second route may supplement this pathway. All membrane-localized enzymes are coloured dark green in the image. First, dihydroxyacetone phosphate (or glycerone phosphate) from glycolysis is used by the cytosolic enzyme glycerol-3-phosphate dehydrogenase [NAD(+)] to synthesize sn-glycerol 3-phosphate. Second, the mitochondrial outer membrane enzyme glycerol-3-phosphate acyltransferase esterifies an acyl-group to the sn-1 position of sn-glycerol 3-phosphate to form 1-acyl-sn-glycerol 3-phosphate (lysophosphatidic acid or LPA). Third, the enzyme 1-acyl-sn-glycerol-3-phosphate acyltransferase converts LPA into phosphatidic acid (PA or 1,2-diacyl-sn-glycerol 3-phosphate) by esterifying an acyl-group to the sn-2 position of the glycerol backbone. PA is then transferred to the inner mitochondrial membrane to continue cardiolipin synthesis. Fourth, magnesium-dependent phosphatidate cytidylyltransferase catalyzes the conversion of PA into CDP-diacylglycerol. Fifth, CDP-diacylglycerol--glycerol-3-phosphate 3-phosphatidyltransferase synthesizes phosphatidylglycerophosphate (PGP). Sixth, phosphatidylglycerophosphatase and protein-tyrosine phosphatase dephosphorylates PGP to form phosphatidylglycerol (PG). Last, cardiolipin synthase catalyzes the synthesis of cardiolipin by transferring a phosphatidyl group from a second CDP-diacylglycerol to PG. It requires a divalent metal cation cofactor.

## Proteins
Glycerol-3-phosphate dehydrogenase [NAD(+)], cytoplasmic (Gpd1, P13707); Glycerol-3-phosphate dehydrogenase [NAD(+)], cytoplasmic (Gpd1, Q5DTS5); 1-Acyl-sn-glycerol-3-phosphate acyltransferase epsilon (Agpat5, Q9D1E8); 1-acyl-sn-glycerol-3-phosphate acyltransferase epsilon (Agpat5, Q8CGN6); Phosphatidate cytidylyltransferase 2 (Cds2, Q99L43); Phosphatidate cytidylyltransferase 2 (Cds2, Q6NSU1); CDP-diacylglycerol--glycerol-3-phosphate 3-phosphatidyltransferase, mitochondrial (Pgs1, Q8BHF7); CDP-diacylglycerol--glycerol-3-phosphate 3-phosphatidyltransferase, mitochondrial (Pgs1, Q8R4R7); Phosphatidylglycerophosphatase and protein-tyrosine phosphatase 1 (Ptpmt1, Q66GT5); Phosphatidylglycerophosphatase and protein-tyrosine phosphatase 1 (Ptpmt1, Q9D622); Glycerol-3-phosphate acyltransferase; Cardiolipin synthase

## Genes in the diagram
Gpam, Crls1

## Metabolites
CDP-DG(16:0/16:0); Coenzyme A; Cytidine monophosphate; Cytidine triphosphate; Dihydroxyacetone phosphate; Glycerol 3-phosphate; Hydrogen Ion; Isotridecanoyl-CoA; NAD; NADH; PG(16:0/16:0); Phosphate; Pyrophosphate; Undecanoyl-CoA; Water

## Reactions among these elements
1. Dihydroxyacetone phosphate + NADH => Glycerol 3-phosphate + NAD; catalysed by Glycerol-3-phosphate dehydrogenase [NAD(+)], cytoplasmic (Gpd1)

## References
PMID 3027100, PMID 3755721, PMID 3015943, PMID 1721057, PMID 16682971, PMID 16141072